Carbon fixation in photosynthetic organisms - Wolbachia endosymbiont of Drosophila melanogaster
KEGG pathway wol00710
Organism: Wolbachia endosymbiont of Drosophila melanogaster (Prokaryotes > Bacteria > Alphaproteobacteria > Wolbachia)
Derived from the reference map by orthology, which does not show that the pathway is active here.
Class: Metabolism > Energy metabolism

[CAM (Crassulacean acid metabolism), light (module M00169, complete in this genome)]
1. (S)-Malate <=> Pyruvate + CO2. (S)-Malate + NADP+ <=> Pyruvate + CO2 + NADPH + H+ (R00216, EC 1.1.1.40). Catalysed by malate dehydrogenase (oxaloacetate-decarboxylating)(NADP+): maeB (WD_0488).
2. Pyruvate => Phosphoenolpyruvate. ATP + Pyruvate + Orthophosphate <=> AMP + Phosphoenolpyruvate + Diphosphate (R00206, EC 2.7.9.1). Catalysed by pyruvate, orthophosphate dikinase: ppdK (WD_0690).

[Reductive pentose phosphate cycle (Calvin cycle) (module M00165, partly present)]
1. CO2 + D-Ribulose 1,5-bisphosphate => 3-Phospho-D-glycerate. Reaction R00024. No gene is listed for this step.
2. 3-Phospho-D-glycerate => 3-Phospho-D-glyceroyl phosphate. ATP + 3-Phospho-D-glycerate <=> ADP + 3-Phospho-D-glyceroyl phosphate (R01512, EC 2.7.2.3). Catalysed by phosphoglycerate kinase: pgk (WD_1167).
3. 3-Phospho-D-glyceroyl phosphate => D-Glyceraldehyde 3-phosphate. D-Glyceraldehyde 3-phosphate + Orthophosphate + NAD+ <=> 3-Phospho-D-glyceroyl phosphate + NADH + H+ (R01061, EC 1.2.1.12). Catalysed by glyceraldehyde 3-phosphate dehydrogenase (phosphorylating): gap (WD_0451).
4. D-Glyceraldehyde 3-phosphate <=> Glycerone phosphate (R01015, EC 5.3.1.1). Catalysed by triosephosphate isomerase (TIM): tpiA (WD_0091).
5. D-Glyceraldehyde 3-phosphate + Glycerone phosphate => D-Fructose 1,6-bisphosphate. D-Fructose 1,6-bisphosphate <=> Glycerone phosphate + D-Glyceraldehyde 3-phosphate (R01068, EC 4.1.2.13). Catalysed by fructose-bisphosphate aldolase, class I: WD_1238.
6. D-Fructose 1,6-bisphosphate => D-Fructose 6-phosphate. D-Fructose 1,6-bisphosphate + H2O <=> D-Fructose 6-phosphate + Orthophosphate (R00762, EC 3.1.3.11). Catalysed by fructose-1,6-bisphosphatase II: glpX (WD_0687).
7. D-Fructose 6-phosphate + D-Glyceraldehyde 3-phosphate <=> D-Erythrose 4-phosphate + D-Xylulose 5-phosphate (R01067, EC 2.2.1.1). Catalysed by transketolase: tkt (WD_0387).
8. D-Erythrose 4-phosphate + Glycerone phosphate => Sedoheptulose 1,7-bisphosphate. Sedoheptulose 1,7-bisphosphate <=> Glycerone phosphate + D-Erythrose 4-phosphate (R01829, EC 4.1.2.13). Catalysed by fructose-bisphosphate aldolase, class I: WD_1238.
9. From the product of step 7: D-Erythrose 4-phosphate + D-Fructose 6-phosphate => Sedoheptulose 7-phosphate + D-Glyceraldehyde 3-phosphate. Sedoheptulose 7-phosphate + D-Glyceraldehyde 3-phosphate <=> D-Erythrose 4-phosphate + D-Fructose 6-phosphate (R08575, EC 2.2.1.2). Catalysed by transaldolase: WD_0551.
10. From the product of step 8: Sedoheptulose 1,7-bisphosphate => Sedoheptulose 7-phosphate. Reaction R01845. No gene is listed for this step.
11. Sedoheptulose 7-phosphate + D-Glyceraldehyde 3-phosphate <=> D-Ribose 5-phosphate + D-Xylulose 5-phosphate (R01641, EC 2.2.1.1). Catalysed by transketolase: tkt.
12. D-Ribose 5-phosphate => D-Ribulose 5-phosphate. Reaction R01056. No gene is listed for this step.
13. From the product of step 11: D-Xylulose 5-phosphate => D-Ribulose 5-phosphate. D-Ribulose 5-phosphate <=> D-Xylulose 5-phosphate (R01529, EC 5.1.3.1). Catalysed by ribulose-phosphate 3-epimerase: rpe (WD_0712).
14. D-Ribulose 5-phosphate => D-Ribulose 1,5-bisphosphate. Reaction R01523. No gene is listed for this step.

[Further reactions]
Oxaloacetate => (S)-Malate. (S)-Malate + NAD+ <=> Oxaloacetate + NADH + H+ (R00342, EC 1.1.1.37). Catalysed by malate dehydrogenase: mdh (WD_1121).

[Modules complete in this genome]
CAM (Crassulacean acid metabolism), light (M00169)
